Cardiolipin Biosynthesis CL(i-12:0/i-20:0/i-20:0/a-13:0)[rac] (PW614989)

Organism: Bos taurus
Category: Metabolic
Propagated by homology from PW501154

Description
Cardiolipin (CL) is an important component of the inner mitochondrial membrane where it constitutes about 20% of the total lipid composition. It is essential for the optimal function of numerous enzymes that are involved in mitochondrial energy metabolism (Wikipedia). Cardiolipin biosynthesis occurs mainly in the mitochondria, but there also exists an alternative synthesis route for CDP-diacylglycerol that takes place in the endoplasmic reticulum. This second route may supplement this pathway. All membrane-localized enzymes are coloured dark green in the image. First, dihydroxyacetone phosphate (or glycerone phosphate) from glycolysis is used by the cytosolic enzyme glycerol-3-phosphate dehydrogenase [NAD(+)] to synthesize sn-glycerol 3-phosphate. Second, the mitochondrial outer membrane enzyme glycerol-3-phosphate acyltransferase esterifies an acyl-group to the sn-1 position of sn-glycerol 3-phosphate to form 1-acyl-sn-glycerol 3-phosphate (lysophosphatidic acid or LPA). Third, the enzyme 1-acyl-sn-glycerol-3-phosphate acyltransferase converts LPA into phosphatidic acid (PA or 1,2-diacyl-sn-glycerol 3-phosphate) by esterifying an acyl-group to the sn-2 position of the glycerol backbone. PA is then transferred to the inner mitochondrial membrane to continue cardiolipin synthesis. Fourth, magnesium-dependent phosphatidate cytidylyltransferase catalyzes the conversion of PA into CDP-diacylglycerol. Fifth, CDP-diacylglycerol--glycerol-3-phosphate 3-phosphatidyltransferase synthesizes phosphatidylglycerophosphate (PGP). Sixth, phosphatidylglycerophosphatase and protein-tyrosine phosphatase dephosphorylates PGP to form phosphatidylglycerol (PG). Last, cardiolipin synthase catalyzes the synthesis of cardiolipin by transferring a phosphatidyl group from a second CDP-diacylglycerol to PG. It requires a divalent metal cation cofactor.

Proteins
Glycerol-3-phosphate dehydrogenase [NAD(+)], cytoplasmic (GPD1, Q5EA88); Glycerol-3-phosphate dehydrogenase [NAD(+)], cytoplasmic (GPD1, Q2HJE6); Phosphatidate cytidylyltransferase 2 (CDS2, A0JNC1); CDP-diacylglycerol--glycerol-3-phosphate 3-phosphatidyltransferase, mitochondrial (PGS1, Q2KJ28); Glycerol-3-phosphate acyltransferase; 1-Acyl-sn-glycerol-3-phosphate acyltransferase epsilon; Phosphatidylglycerophosphatase and protein-tyrosine phosphatase 1; Cardiolipin synthase

Genes in the diagram
GPAM, AGPAT4, PTPMT1, CRLS1

Metabolites
CDP-DG(i-12:0/i-20:0); CDP-DG(i-20:0/a-13:0); Coenzyme A; Cytidine monophosphate; Cytidine triphosphate; Dihydroxyacetone phosphate; Glycerol 3-phosphate; Hydrogen Ion; Isododecanoyl-CoA; Isoeicosanoyl-CoA; LysoPA(i-12:0/0:0); NAD; NADH; PA(i-12:0/i-20:0); PG(16:0/16:0); PGP(i-12:0/i-20:0); Phosphate; Pyrophosphate; Water

Reactions among these elements
1. Dihydroxyacetone phosphate + NADH => Glycerol 3-phosphate + NAD; catalyst: Glycerol-3-phosphate dehydrogenase [NAD(+)], cytoplasmic (GPD1)
2. Isododecanoyl-CoA + Glycerol 3-phosphate => Coenzyme A + LysoPA(i-12:0/0:0); catalyst: Glycerol-3-phosphate acyltransferase
3. LysoPA(i-12:0/0:0) + Isoeicosanoyl-CoA => PA(i-12:0/i-20:0) + Coenzyme A; catalyst: 1-Acyl-sn-glycerol-3-phosphate acyltransferase epsilon
4. Cytidine triphosphate + PA(i-12:0/i-20:0) => Pyrophosphate + CDP-DG(i-12:0/i-20:0); catalyst: Phosphatidate cytidylyltransferase 2
5. CDP-DG(i-12:0/i-20:0) + Glycerol 3-phosphate => PGP(i-12:0/i-20:0) + Cytidine monophosphate; catalyst: CDP-diacylglycerol--glycerol-3-phosphate 3-phosphatidyltransferase, mitochondrial